The Consensus Genome-Scale Metabolic Model of Yeast (hongzhonglu/digital_cell_course): Transport [c, p]
Organism: Saccharomyces cerevisiae S288C
28 reactions and 1 gene.

reaction | equation | compartment | EC | gene rule | PMID
4-hydroxy-2-oxoglutarate transport | 4-hydroxy-2-oxoglutarate [cytoplasm] ⇌ 4-hydroxy-2-oxoglutarate [peroxisome] | several | - | - | -
acetylcarnitine transport | O-acetylcarnitine [peroxisome] → O-acetylcarnitine [cytoplasm] | several | - | - | -
AKG transporter, peroxisome | 2-oxoglutarate [cytoplasm] ⇌ 2-oxoglutarate [peroxisome] | several | - | - | -
aspartate-glutamate transporter | L-aspartate [cytoplasm] + L-glutamate [peroxisome] ⇌ L-aspartate [peroxisome] + L-glutamate [cytoplasm] | several | - | - | -
carnitine transport | (R)-carnitine [cytoplasm] → (R)-carnitine [peroxisome] | several | - | - | -
carnitine-acetylcarnitine carrier | (R)-carnitine [cytoplasm] + O-acetylcarnitine [peroxisome] → (R)-carnitine [peroxisome] + O-acetylcarnitine [cytoplasm] | several | - | - | -
CO2 transport | carbon dioxide [cytoplasm] ⇌ carbon dioxide [peroxisome] | several | - | - | -
coenzyme A transport | coenzyme A [peroxisome] ⇌ coenzyme A [cytoplasm] | several | - | - | -
diphosphate transport | diphosphate [cytoplasm] ⇌ diphosphate [peroxisome] | several | - | - | -
fatty acid transport | decanoate [cytoplasm] ⇌ decanoate [peroxisome] | several | - | FAT1 | -
fatty acid transport | palmitoleate [cytoplasm] ⇌ palmitoleate [peroxisome] | several | - | FAT1 | -
fatty acid transport | octanoate [cytoplasm] ⇌ octanoate [peroxisome] | several | - | - | -
glyoxylate transport | glyoxylate [cytoplasm] ⇌ glyoxylate [peroxisome] | several | - | - | -
H+ diffusion | H+ [cytoplasm] ⇌ H+ [peroxisome] | several | - | - | -
L-erythro-4-hydroxyglutamate transport | erythro-4-hydroxy-L-glutamic acid [cytoplasm] ⇌ erythro-4-hydroxy-L-glutamic acid [peroxisome] | several | - | - | -
NMN transport | NMN [cytoplasm] ⇌ NMN [peroxisome] | several | - | - | -
O2 transport | oxygen [cytoplasm] ⇌ oxygen [peroxisome] | several | - | - | -
oxidized thioredoxin transport | TRX1 disulphide [cytoplasm] ⇌ TRX1 disulphide [peroxisome] | several | - | - | -
reduced thioredoxin transport | TRX1 [cytoplasm] ⇌ TRX1 [peroxisome] | several | - | - | -
tyrosine transport | L-tyrosine [cytoplasm] ⇌ L-tyrosine [peroxisome] | several | - | - | -
water diffusion | H2O [cytoplasm] ⇌ H2O [peroxisome] | several | - | - | -
butyrate (n-C4:0) transport, cytoplasm-peroxisome | butyrate [cytoplasm] ⇌ butyrate [peroxisome] | several | - | - | -
hexanoate (n-C6:0) transport, cytoplasm-peroxisome | hexanoate [cytoplasm] ⇌ hexanoate [peroxisome] | several | - | - | -
3-(4-hydroxyphenyl)pyruvate transport | 3-(4-hydroxyphenyl)pyruvate [cytoplasm] + H+ [cytoplasm] ⇌ 3-(4-hydroxyphenyl)pyruvate [peroxisome] + H+ [peroxisome] | several | - | - | -
propionate transport, cytosol | propionate [peroxisome] ⇌ propionate [cytoplasm] | several | - | - | -
citrate/isocitrate antiport | citrate [cytoplasm] + isocitrate [peroxisome] ⇌ citrate [peroxisome] + isocitrate [cytoplasm] | several | - | - | -
citrate/malate antiport | (S)-malate [cytoplasm] + citrate [peroxisome] ⇌ (S)-malate [peroxisome] + citrate [cytoplasm] | several | - | - | -
malate/oxaloacetate shuttle | (S)-malate [peroxisome] + oxaloacetate [cytoplasm] ⇌ (S)-malate [cytoplasm] + oxaloacetate [peroxisome] | several | - | - | -